output_orthofinder_from_IAI1 (PaulineGHG/aucomana): C4 photosynthetic carbon assimilation cycle, PEPCK type
Organism: an organism or community that the file does not name
7 reactions and 5 genes.

1. aspartate aminotransferase, PLP-dependent
   L-aspartate + 2-oxoglutarate <-> oxaloacetate + L-glutamate  (cytosol)
   Genes: UTI89_C1000

2. aspartate aminotransferase, PLP-dependent
   2-oxoglutarate + L-aspartate <-> oxaloacetate + L-glutamate  (cytosol)
   Genes: UTI89_C1000

3. putative fused malic enzyme oxidoreductase; putative phosphotransacetylase
   (S)-malate + NADP+ <-> H+ + NADPH + oxaloacetate  (cytosol)
   Genes: UTI89_C2787

4. phosphoenolpyruvate carboxykinase
   oxaloacetate + ATP -> phosphoenolpyruvate + ADP + CO2  (cytosol)
   Genes: UTI89_C3903

5. phosphoenolpyruvate carboxylase
   phosphoenolpyruvate + hydrogencarbonate -> phosphate + oxaloacetate  (cytosol)
   Genes: UTI89_C4547

6. putative fused malic enzyme oxidoreductase; putative phosphotransacetylase
   (S)-malate + NADP+ -> pyruvate + CO2 + NADPH  (cytosol)
   Genes: UTI89_C2787

7. carbonic anhydrase
   hydrogencarbonate + H+ <-> CO2 + H2O  (cytosol)
   Genes: UTI89_C0139

Genes: UTI89_C1000, UTI89_C2787, UTI89_C4547, UTI89_C3903, UTI89_C0139